One subsystem of SRR9220484.asm1 (Gibbons-Lab/2021_microbiome_course_data), a genome-scale metabolic model of an organism or community that the file does not name: 18 reactions and 15 genes.
The model file names no subsystems; reactions are grouped by the subsystem or pathway that their identifiers have in BiGG, VMH, KEGG or MetaCyc, so a group may be only a fragment of its pathway.

- H2O + NAD+ + Propanal → 2 H+ + NADH + Propionate (n-C3:0) in the cytosol. Aldehyde dehydrogenase  propanal  NAD, encoded by k141_48_18.
- Aminoacetaldehyde C2H5NO + H2O + NAD+ → Glycine + 2 H+ + NADH in the cytosol. Aldehyde dehydrogenase  aminoacetaldehyde  NAD, encoded by k141_48_18.
- H2O + NAD+ + Pentanal → 2 H+ + NADH + Pentanoate in the cytosol. Aldehyde dehydrogenase  pentanal  NAD (EC 1.2.1.19, 1.2.1.24, 1.2.1.3), encoded by k141_48_18.
- H2O + Hexanal + NAD+ → 2 H+ + Hexanoate (n-C6:0) + NADH in the cytosol. Aldehyde dehydrogenase  hexanal  NAD (EC 1.2.1.3, 1.2.1.36, 1.2.1.48, 1.2.1.5), encoded by k141_48_18.
- L-Arabinose + H+ + NADPH ⇌ L Arabinitol + NADP+ in the cytosol. Arabinose reductase (EC 1.1.1.2, 1.1.1.21), encoded by k141_7_246.
- Cellobiose + H2O → 2 D-Glucose in the extracellular space. Beta glucosidase  cellobiose (EC 3.2.1.21, 3.2.1.74), encoded by k141_30_57 or k141_53_65.
- H2O + Alpha Methyl D glucoside → D-Glucose + Methanol in the extracellular space. Beta glucosidase  methyl alpha D glucoside (EC 3.2.1.21), encoded by k141_30_57.
- H2O + Beta Methylglucoside → D-Glucose + Methanol in the extracellular space. Beta glucosidase (EC 3.2.1.21), encoded by k141_30_57.
- D Galactarate → 5 Dehydro 4 deoxy D glucarate + H2O in the cytosol. Galactarate dehydratase (EC 4.2.1.42), encoded by k141_7_132.
- 5 Dehydro 4 deoxy D glucarate → 2 Hydroxy 3 oxopropanoate + Pyruvate in the cytosol. 5 dehydro 4 deoxyglucarate aldolase (EC 4.1.2.20), no gene assigned.
- (R)-Glycerate + NAD+ ⇌ 2 Hydroxy 3 oxopropanoate + H+ + NADH in the cytosol. 2 hydroxy 3 oxopropionate reductase  NAD (EC 1.1.1.60), encoded by k141_7_135.
- D-Glucarate → 5 Dehydro 4 deoxy D glucarate + H2O in the cytosol. Glucarate dehydratase (EC 4.2.1.40), encoded by k141_30_129.
- 2 Glyoxylate + H+ → 2 Hydroxy 3 oxopropanoate + CO2 in the cytosol. Glyoxalate carboligase (EC 4.1.1.47), encoded by k141_74_60.
- 2-Inosose + ATP → ADP + Dihydroxyacetone phosphate + 2 H+ + Malonate semialdehyde in the cytosol. Inositol catabolic reactions  lumped, encoded by k141_104_107 and k141_7_121.
- 2-Methylcitrate ⇌ Methylisocitrate in the cytosol. Methyl cis aconitase, encoded by k141_70_85.
- Beta D glucose 6 phosphate ⇌ Beta D Glucose 1 phosphate in the cytosol. B phosphoglucomutase (EC 5.4.2.6), encoded by k141_56_42.
- H2O + Salicin 6-phosphate → 2 Hydroxymethyl phenol + D-Glucose 6-phosphate in the cytosol. Salicin 6 phosphate glucohydrolase (EC 3.2.1.86), encoded by k141_147_165 or k141_47_153 or k141_53_65 or (k141_147_165 and k141_53_65).
- H+ + L-tartrate → CO2 + (R)-Glycerate in the cytosol. Tartrate decarboxylase (EC 4.1.1.73), encoded by k141_147_101.

Subsystem: Carbohydrates and related molecules